BiGGr 562_15196: Membrane Lipid Metabolism
Organism: Escherichia coli (genome 562.15196)
29 reactions and 10 genes.
The model file names no subsystems; reactions are grouped by the subsystem or pathway that their identifiers have in BiGG, VMH, KEGG or MetaCyc, so a group may be only a fragment of its pathway.

1. 3-cis-2-trans-enoyl-CoA isomerase (CTECOAI8), EC 5.3.3.8
   oleoyl-CoA(4-) <-> trans-2-octadecenoyl-CoA(4-)  (cytosol)
   Genes: AOILFCCJ_01328

2. 3-hydroxyacyl-CoA dehydratase (3-hydroxyoctadecanoyl-CoA) (ECOAH8), EC 4.2.1.134, 4.2.1.17
   (3S)-3-hydroxyoctadecanoyl-CoA(4-) <-> H2O + trans-2-octadecenoyl-CoA(4-)  (cytosol)
   Genes: AOILFCCJ_02971 or AOILFCCJ_01328

3. 3-cis-2-trans-enoyl-CoA isomerase (CTECOAI6), EC 5.3.3.8
   (9Z)-myristoleoyl-CoA(4-) <-> trans-tetradec-2-enoyl-CoA(4-)  (cytosol)
   Genes: AOILFCCJ_01328

4. 3-hydroxyacyl-CoA dehydratase (3-hydroxytetradecanoyl-CoA) (ECOAH6), EC 4.2.1.17, 4.2.1.74
   (S)-3-hydroxytetradecanoyl-CoA(4-) <-> H2O + trans-tetradec-2-enoyl-CoA(4-)  (cytosol)
   Genes: AOILFCCJ_02971 or AOILFCCJ_01328

5. 3-cis-2-trans-enoyl-CoA isomerase (CTECOAI7), EC 5.3.3.8
   palmitoleoyl-CoA(4-) <-> (E)-hexadec-2-enoyl-CoA(4-)  (cytosol)
   Genes: AOILFCCJ_01328

6. 3-hydroxyacyl-CoA dehydratase (3-hydroxyhexadecanoyl-CoA) (ECOAH7), EC 4.2.1.17, 4.2.1.74
   (S)-3-hydroxypalmitoyl-CoA(4-) <-> H2O + (E)-hexadec-2-enoyl-CoA(4-)  (cytosol)
   Genes: AOILFCCJ_02971 or AOILFCCJ_01328

7. 3-hydroxyacyl-CoA dehydratase (3-hydroxydecanoyl-CoA) (ECOAH4), EC 4.2.1.17, 4.2.1.74
   (S)-3-hydroxydecanoyl-CoA(4-) <-> trans-dec-2-enoyl-CoA(4-) + H2O  (cytosol)
   Genes: AOILFCCJ_02971 or AOILFCCJ_01328

8. acetyl-CoA carboxylase (ACCOAC), EC 6.4.1.2
   acetyl-CoA(4-) + ATP(4-) + hydrogencarbonate -> ADP(3-) + hydron + malonyl-CoA(5-) + phosphate  (cytosol)
   Genes: AOILFCCJ_02995 and AOILFCCJ_01997 and AOILFCCJ_01996 and AOILFCCJ_00549

9. 3-hydroxyacyl-CoA dehydrogenase (3-oxotetradecanoyl-CoA) (HACD6i), EC 1.1.1.211, 1.1.1.35
   3-oxotetradecanoyl-CoA(4-) + hydron + NADH(2-) <-> (S)-3-hydroxytetradecanoyl-CoA(4-) + NAD(1-)  (cytosol)
   Genes: AOILFCCJ_01328 or AOILFCCJ_02971

10. 3-hydroxyacyl-CoA dehydrogenase (3-oxodecanoyl-CoA) (HACD4), EC 1.1.1.211, 1.1.1.35
   3-oxodecanoyl-CoA(4-) + hydron + NADH(2-) <-> (S)-3-hydroxydecanoyl-CoA(4-) + NAD(1-)  (cytosol)
   Genes: AOILFCCJ_01328 or AOILFCCJ_02971

11. 3-hydroxyacyl-CoA dehydrogenase (3-oxododecanoyl-CoA) (HACD5), EC 1.1.1.211, 1.1.1.35
   3-oxolauroyl-CoA(4-) + hydron + NADH(2-) <-> (S)-3-hydroxylauroyl-CoA(4-) + NAD(1-)  (cytosol)
   Genes: AOILFCCJ_01328 or AOILFCCJ_02971

12. 3-hydroxyacyl-CoA dehydratase (3-hydroxydodecanoyl-CoA) (ECOAH5), EC 4.2.1.17, 4.2.1.74
   (S)-3-hydroxylauroyl-CoA(4-) <-> trans-dodec-2-enoyl-CoA(4-) + H2O  (cytosol)
   Genes: AOILFCCJ_02971 or AOILFCCJ_01328

13. 3-hydroxyacyl-CoA dehydrogenase (3-oxohexadecanoyl-CoA) (HACD7), EC 1.1.1.211, 1.1.1.35
   3-oxopalmitoyl-CoA(4-) + hydron + NADH(2-) <-> (S)-3-hydroxypalmitoyl-CoA(4-) + NAD(1-)  (cytosol)
   Genes: AOILFCCJ_02971 or AOILFCCJ_01328

14. 3-hydroxyacyl-CoA dehydrogenase (acetoacetyl-CoA) (HACD1i), EC 1.1.1.35
   acetoacetyl-CoA(4-) + hydron + NADH(2-) <-> (S)-3-hydroxybutanoyl-CoA(4-) + NAD(1-)  (cytosol)
   Genes: AOILFCCJ_01328 or AOILFCCJ_02971

15. 3-hydroxyacyl-CoA dehydratase (3-hydroxybutanoyl-CoA) (ECOAH1), EC 4.2.1.150, 4.2.1.17, 4.2.1.55
   (S)-3-hydroxybutanoyl-CoA(4-) <-> crotonoyl-CoA(4-) + H2O  (cytosol)
   Genes: AOILFCCJ_02971 or AOILFCCJ_01328

16. 3-hydroxyacyl-CoA dehydrogenase (3-oxohexanoyl-CoA) (HACD2i), EC 1.1.1.211, 1.1.1.35
   3-oxohexanoyl-CoA(4-) + hydron + NADH(2-) <-> (S)-3-hydroxyhexanoyl-CoA(4-) + NAD(1-)  (cytosol)
   Genes: AOILFCCJ_01328 or AOILFCCJ_02971

17. 3-hydroxyacyl-CoA dehydratase (3-hydroxyhexanoyl-CoA) (ECOAH2), EC 4.2.1.17, 4.2.1.74
   (S)-3-hydroxyhexanoyl-CoA(4-) <-> H2O + trans-hex-2-enoyl-CoA(4-)  (cytosol)
   Genes: AOILFCCJ_02971 or AOILFCCJ_01328

18. 3-hydroxyacyl-CoA dehydrogenase (3-oxooctanoyl-CoA) (HACD3), EC 1.1.1.211, 1.1.1.35
   3-oxooctanoyl-CoA(4-) + hydron + NADH(2-) <-> (S)-3-hydroxyoctanoyl-CoA(4-) + NAD(1-)  (cytosol)
   Genes: AOILFCCJ_01328 or AOILFCCJ_02971

19. 3-hydroxyacyl-CoA dehydratase (3-hydroxyoctanoyl-CoA) (ECOAH3), EC 4.2.1.17, 4.2.1.74
   (S)-3-hydroxyoctanoyl-CoA(4-) <-> H2O + trans-oct-2-enoyl-CoA(4-)  (cytosol)
   Genes: AOILFCCJ_02971 or AOILFCCJ_01328

20. 3-hydroxyacyl-CoA dehydrogenase (3-oxooctadecanoyl-CoA), peroxisomal (HACD8), EC 1.1.1.35
   3-oxooctadecanoyl-CoA(4-) + hydron + NADH(2-) <-> (3S)-3-hydroxyoctadecanoyl-CoA(4-) + NAD(1-)  (cytosol)
   Genes: AOILFCCJ_01328 or AOILFCCJ_02971

21. acetyl-CoA C-acyltransferase (tetradecanoyl-CoA) (r) (ACACT12)
   acetyl-CoA(4-) + myristoyl-CoA(4-) <-> 3-oxopalmitoyl-CoA(4-) + coenzyme A(4-)  (cytosol)
   Genes: AOILFCCJ_02970 or AOILFCCJ_01329

22. acetyl-CoA C-acyltransferase (butanoyl-CoA) (r) (ACACT2r), EC 2.3.1.16, 2.3.1.9
   acetyl-CoA(4-) + butyryl-CoA(4-) <-> 3-oxohexanoyl-CoA(4-) + coenzyme A(4-)  (cytosol)
   Genes: AOILFCCJ_02970 or AOILFCCJ_01329

23. acetyl-CoA C-acyltransferase (hexanoyl-CoA) (r) (ACACT3r), EC 2.3.1.9
   acetyl-CoA(4-) + hexanoyl-CoA(4-) <-> 3-oxooctanoyl-CoA(4-) + coenzyme A(4-)  (cytosol)
   Genes: AOILFCCJ_02970 or AOILFCCJ_01329

24. acetyl-CoA C-acyltransferase (octanoyl-CoA) (r) (ACACT4r), EC 2.3.1.16, 2.3.1.9
   acetyl-CoA(4-) + octanoyl-CoA(4-) <-> 3-oxodecanoyl-CoA(4-) + coenzyme A(4-)  (cytosol)
   Genes: AOILFCCJ_02970 or AOILFCCJ_01329

25. acetyl-CoA C-acyltransferase (decanoyl-CoA) (r) (ACACT5r), EC 2.3.1.9
   acetyl-CoA(4-) + decanoyl-CoA(4-) <-> 3-oxolauroyl-CoA(4-) + coenzyme A(4-)  (cytosol)
   Genes: AOILFCCJ_01329 or AOILFCCJ_02970

26. acetyl-CoA C-acyltransferase (dodecanoyl-CoA) (r) (ACACT9)
   acetyl-CoA(4-) + lauroyl-CoA(4-) <-> 3-oxotetradecanoyl-CoA(4-) + coenzyme A(4-)  (cytosol)
   Genes: AOILFCCJ_02970 or AOILFCCJ_01329

27. acetyl-CoA C-acetyltransferase (ACACT1r), EC 2.3.1.9
   2 acetyl-CoA(4-) <-> acetoacetyl-CoA(4-) + coenzyme A(4-)  (cytosol)
   Genes: AOILFCCJ_03090 or AOILFCCJ_02970 or AOILFCCJ_01329

28. acetyl-CoA acyltransferase (hexadecanoyl-CoA), (r) (ACACT8r)
   3-oxooctadecanoyl-CoA(4-) + coenzyme A(4-) <-> acetyl-CoA(4-) + palmitoyl-CoA(4-)  (cytosol)
   Genes: AOILFCCJ_02970 or AOILFCCJ_01329

29. acetyl-CoA:oxalate CoA-transferase (ACOXT)
   acetyl-CoA(4-) + oxalate(2-) <-> acetate + oxalyl-CoA(5-)  (cytosol)
   Genes: AOILFCCJ_02952

Genes: AOILFCCJ_02971, AOILFCCJ_01328, AOILFCCJ_02995, AOILFCCJ_01997, AOILFCCJ_01996, AOILFCCJ_00549, AOILFCCJ_02970, AOILFCCJ_01329, AOILFCCJ_03090, AOILFCCJ_02952